# Cardiolipin Biosynthesis CL(8:0/a-17:0/i-19:0/24:0) (SMP0418559)

Organism: Mus musculus
Category: Metabolite Pathway / Metabolic

## Summary
Cardiolipin (CL) is an important component of the inner mitochondrial membrane where it constitutes about 20% of the total lipid composition. It is essential for the optimal function of numerous enzymes that are involved in mitochondrial energy metabolism (Wikipedia). Cardiolipin biosynthesis occurs mainly in the mitochondria, but there also exists an alternative synthesis route for CDP-diacylglycerol that takes place in the endoplasmic reticulum. This second route may supplement this pathway. All membrane-localized enzymes are coloured dark green in the image. First, dihydroxyacetone phosphate (or glycerone phosphate) from glycolysis is used by the cytosolic enzyme glycerol-3-phosphate dehydrogenase [NAD(+)] to synthesize sn-glycerol 3-phosphate. Second, the mitochondrial outer membrane enzyme glycerol-3-phosphate acyltransferase esterifies an acyl-group to the sn-1 position of sn-glycerol 3-phosphate to form 1-acyl-sn-glycerol 3-phosphate (lysophosphatidic acid or LPA). Third, the enzyme 1-acyl-sn-glycerol-3-phosphate acyltransferase converts LPA into phosphatidic acid (PA or 1,2-diacyl-sn-glycerol 3-phosphate) by esterifying an acyl-group to the sn-2 position of the glycerol backbone. PA is then transferred to the inner mitochondrial membrane to continue cardiolipin synthesis. Fourth, magnesium-dependent phosphatidate cytidylyltransferase catalyzes the conversion of PA into CDP-diacylglycerol. Fifth, CDP-diacylglycerol--glycerol-3-phosphate 3-phosphatidyltransferase synthesizes phosphatidylglycerophosphate (PGP). Sixth, phosphatidylglycerophosphatase and protein-tyrosine phosphatase dephosphorylates PGP to form phosphatidylglycerol (PG). Last, cardiolipin synthase catalyzes the synthesis of cardiolipin by transferring a phosphatidyl group from a second CDP-diacylglycerol to PG. It requires a divalent metal cation cofactor.

## References
PMID 3027100, PMID 3755721, PMID 3015943, PMID 1721057, PMID 16682971, PMID 16141072